One subsystem of Path2Models BMID000000141017, a genome-scale metabolic model of Xylella fastidiosa (strain M23): 8 reactions and 4 genes.
The model assigns no subsystems; reactions are grouped by the KEGG pathway of their KEGG reaction, so a group may be only a fragment of its pathway. Arrows are two-way because the pipeline did not curate directions.

1. 2-Oxoadipate:lipoamde 2-oxidoreductase(decarboxylating and acceptor-succinylating), EC 1.2.4.2
   2 H(+) + 2-oxoadipate(2-) + Enzyme N6-(lipoyl)lysine <-> CO(2) + [Dihydrolipoyllysine-residue succinyltransferase] S-glutaryldihydrolipoyllysine  (intracellular)
   Genes: XfasM23_0803

2. Glutaryl-CoA:dihydrolipoamide S-succinyltransferase, EC 2.3.1.61
   dihydrolipoylprotein + glutaryl-CoA(5-) <-> CoA + [Dihydrolipoyllysine-residue succinyltransferase] S-glutaryldihydrolipoyllysine  (intracellular)
   Genes: XfasM23_0802

3. L-Lysine 2,3-aminomutase, EC 5.4.3.2
   L-lysinium(1+) <-> (3S)-3,6-diammoniohexanoate  (intracellular)
   Genes: MetaCyc_GJJI_1612_MONOMER

4. (3S)-3,6-Diaminohexanoate 5,6-aminomutase, EC 5.4.3.3
   (3S)-3,6-diammoniohexanoate <-> (3S,5S)-3,5-diammoniohexanoate  (intracellular)

5. L-erythro-3,5-diaminohexanoate:NAD+ oxidoreductase (deaminating), EC 1.4.1.11, 1.4.1.-
   H(+) + NADH(2-) + NH4(+) + (5S)-5-amino-3-oxohexanoic acid zwitterion <-> (3S,5S)-3,5-diammoniohexanoate + H2O + NAD(+)  (intracellular)

6. Butanoyl-CoA:(acceptor) 2,3-oxidoreductase, EC 1.3.1.44, 1.3.8.1, 1.3.99.2
   H(+) + NADH(2-) + crotonoyl-CoA(4-) <-> butanoyl-CoA + NAD(+)  (intracellular)

7. L-3-Aminobutyryl-CoA ammonia-lyase, EC 4.3.1.14
   NH4(+) + crotonoyl-CoA(4-) <-> L-3-aminobutanoyl-CoA(3-)  (intracellular)

8. (S)-3-Hydroxybutanoyl-CoA hydro-lyase, EC 4.2.1.-, 4.2.1.116, 4.2.1.17, 4.2.1.55
   H2O + crotonoyl-CoA(4-) <-> (S)-3-hydroxybutanoyl-CoA(4-)  (intracellular)
   Genes: MetaCyc_GJJI_423_MONOMER

Genes: XfasM23_0803, XfasM23_0802, MetaCyc_GJJI_1612_MONOMER, MetaCyc_GJJI_423_MONOMER

Subsystem: Lysine degradation